One subsystem of M_xanthus_model_V5_4 (BondonMickael/M_xanthus-E_coli-Predation), a genome-scale metabolic model of an organism or community that the file does not name: 7 reactions and 15 genes.
The model file names no subsystems; reactions are grouped by the subsystem or pathway that their identifiers have in BiGG, VMH, KEGG or MetaCyc, so a group may be only a fragment of its pathway.

1. (3R)-3-Hydroxybutanoyl-CoA hydro-lyase, EC 4.2.1.55
   (R)-3-Hydroxybutanoyl-CoA <-> Crotonyl-CoA + H2O  (cytosol)
   Genes: MXAN_3799 and MXAN_3757

2. isocitrate glyoxylate-lyase (succinate-forming) [c], EC 4.1.3.1
   Isocitrate <-> Glyoxalate + Succinate  (cytosol)
   Genes: MXAN_6442

3. aldehyde dehydrogenase (glyoxylate, NAD)
   Glyoxalate + H2O + NAD -> 2 H+ + NADH + Oxalate  (cytosol)
   Genes: MXAN_0625 and MXAN_6986 and MXAN_2841 and MXAN_7391 and MXAN_5040 and MXAN_0626 and MXAN_2844

4. hydrogen-peroxide:hydrogen-peroxide oxidoreductase, EC 1.11.1.6, 1.11.1.21
   2 H2O + O2 -> 2 H2O2  (cytosol)
   Genes: MXAN_6188 or MXAN_4389

5. Formate:NAD+ oxidoreductase, EC 1.2.1.2, 1.17.1.9
   Formate + NAD -> CO2 + H+ + NADH  (cytosol)
   Genes: MXAN_4341

6. 2-Phosphoglycolate phosphohydrolase, EC 3.1.3.18
   2-Phosphoglycolate + H2O -> Glycolate + Phosphate  (cytosol)
   Genes: MXAN_6112 and MXAN_6859

7. glycolaldehyde:NAD+ oxidoreductase, EC 1.2.1.21
   Glycolaldehyde + H2O + NAD -> Glycolate + 2 H+ + NADH  (cytosol)

Genes: MXAN_3799, MXAN_3757, MXAN_6442, MXAN_0625, MXAN_6986, MXAN_2841, MXAN_7391, MXAN_5040, MXAN_0626, MXAN_2844, MXAN_6188, MXAN_4389, MXAN_4341, MXAN_6112, MXAN_6859

Subsystem: Glyoxylate and dicarboxylate metabolism